A KEGG organism pathway
Organism: Oryx dammah (scimitar-horned oryx) (Eukaryotes > Animals > Mammals > Artiodactyla) (part 3 of 14)
Derived from the reference map by orthology, which does not show that the pathway is active here.

Reaction sequence 16 (genes listed for only part of it):
(4) 5'-Methylthioadenosine <=> 5-Methylthio-D-ribose. Reaction R01401. No gene is listed for this step.
(5) 5-Methylthio-D-ribose <=> S-Methyl-5-thio-D-ribose 1-phosphate. Reaction R04143. No gene is listed for this step.
* Alternative to steps 4-5: 5'-Methylthioadenosine <=> S-Methyl-5-thio-D-ribose 1-phosphate. 5'-Methylthioadenosine + Orthophosphate <=> Adenine + S-Methyl-5-thio-D-ribose 1-phosphate (R01402, EC 2.4.2.28). Catalysed by 5'-methylthioadenosine phosphorylase: MTAP (120862159); purine-nucleoside/S-methyl-5'-thioadenosine phosphorylase / adenosine deaminase: LACC1.
(6) S-Methyl-5-thio-D-ribose 1-phosphate <=> S-Methyl-5-thio-D-ribulose 1-phosphate (R04420, EC 5.3.1.23). Catalysed by methylthioribose-1-phosphate isomerase: 120859745, MRI1 (120864069).
(7) S-Methyl-5-thio-D-ribulose 1-phosphate <=> 2,3-Diketo-5-methylthiopentyl-1-phosphate. Reaction R07392. No gene is listed for this step.
(8) 2,3-Diketo-5-methylthiopentyl-1-phosphate <=> 2-Hydroxy-3-keto-5-methylthiopentenyl-1-phosphate. Reaction R07393. No gene is listed for this step.
(9) 2-Hydroxy-3-keto-5-methylthiopentenyl-1-phosphate <=> 1,2-Dihydroxy-5-(methylthio)pent-1-en-3-one. Reaction R07394. No gene is listed for this step.
* Alternative to steps 8-9: 2,3-Diketo-5-methylthiopentyl-1-phosphate <=> 1,2-Dihydroxy-5-(methylthio)pent-1-en-3-one. 2,3-Diketo-5-methylthiopentyl-1-phosphate + H2O <=> 1,2-Dihydroxy-5-(methylthio)pent-1-en-3-one + Orthophosphate (R07395, EC 3.1.3.77). Catalysed by enolase-phosphatase E1: ENOPH1 (120861506).
(10) 1,2-Dihydroxy-5-(methylthio)pent-1-en-3-one <=> 4-Methylthio-2-oxobutanoic acid. 1,2-Dihydroxy-5-(methylthio)pent-1-en-3-one + Oxygen <=> 4-Methylthio-2-oxobutanoic acid + Formate (R07364, EC 1.13.11.54). Catalysed by 1,2-dihydroxy-3-keto-5-methylthiopentene dioxygenase: ADI1 (120864354).
(11) 4-Methylthio-2-oxobutanoic acid <=> L-Methionine. 4-Methylthio-2-oxobutanoic acid + L-Glutamate <=> L-Methionine + 2-Oxoglutarate (R07396, EC 2.6.1.5). Catalysed by tyrosine aminotransferase: TAT (120872656).

Reaction sequence 17 (genes listed for only part of it):
(1) Heparan sulfate <=> (GlcA)2 (GlcN)1 (GlcNAc)1 (LIdoA)1 (S)4. Heparan sulfate + H2O <=> Heparan sulfate + G13034 (R07811, EC 3.2.1.166, 3.2.1.-). Catalysed by heparanase: HPSE (120861521); heparanase 2: HPSE2 (120873515).
(2) (GlcA)2 (GlcN)1 (GlcNAc)1 (LIdoA)1 (S)4 <=> (GlcA)2 (GlcN)1 (GlcNAc)1 (LIdoA)1 (S)3. G13034 + H2O <=> G13035 + Sulfate (R07812, EC 3.1.6.13). Catalysed by iduronate 2-sulfatase: IDS (120881766).
(3) (GlcA)2 (GlcN)1 (GlcNAc)1 (LIdoA)1 (S)3 <=> (GlcA)2 (GlcN)1 (GlcNAc)1 (S)3. G13035 + H2O <=> G13036 + L-Iduronic acid (R07813, EC 3.2.1.76). Catalysed by L-iduronidase: IDUA (120861850).
(4) (GlcA)2 (GlcN)1 (GlcNAc)1 (S)3 <=> (GlcA)2 (GlcN)1 (GlcNAc)1 (S)2. G13036 + H2O <=> G13037 + Sulfate (R07814, EC 3.10.1.1). Catalysed by N-sulfoglucosamine sulfohydrolase: SGSH (120866841).
(5) (GlcA)2 (GlcN)1 (GlcNAc)1 (S)2 <=> (GlcA)2 (GlcNAc)2 (S)2. Acetyl-CoA + G13037 <=> CoA + G13038 (R07815, EC 2.3.1.78). Catalysed by heparan-alpha-glucosaminide N-acetyltransferase: HGSNAT (120865863).
(6) (GlcA)2 (GlcNAc)2 (S)2 <=> (GlcA)2 (GlcNAc)1 (S)2. G13038 + H2O <=> G13039 + N-Acetyl-D-glucosamine (R07816, EC 3.2.1.50). Catalysed by alpha-N-acetylglucosaminidase: NAGLU (120867079).
(7) (GlcA)2 (GlcNAc)1 (S)2 <=> (GlcA)2 (GlcNAc)1 (S)1. Reaction R07817. No gene is listed for this step.
(8) (GlcA)2 (GlcNAc)1 (S)1 <=> (GlcA)1 (GlcNAc)1 (S)1. G13040 + H2O <=> G09660 + D-Glucuronate (R07818, EC 3.2.1.31). Catalysed by beta-glucuronidase: GUSB (120877954), 120882707.
(9) (GlcA)1 (GlcNAc)1 (S)1 <=> (GlcA)1 (GlcNAc)1. G09660 + H2O <=> G02632 + Sulfate (R07819, EC 3.1.6.14). Catalysed by N-acetylglucosamine-6-sulfatase: GNS (120857690).

Reaction sequence 18:
(1) (6Z,9Z,12Z,15Z,18Z,21Z)-Tetracosahexaenoyl-CoA => (2E,6Z,9Z,12Z,15Z,18Z,21Z)-Tetracosaheptaenoyl-CoA. (6Z,9Z,12Z,15Z,18Z,21Z)-Tetracosahexaenoyl-CoA + Oxygen <=> (2E,6Z,9Z,12Z,15Z,18Z,21Z)-Tetracosaheptaenoyl-CoA + Hydrogen peroxide (R07934, EC 1.3.3.6). Catalysed by acyl-CoA oxidase: ACOX3, ACOX1.
(2) (2E,6Z,9Z,12Z,15Z,18Z,21Z)-Tetracosaheptaenoyl-CoA => (3R,6Z,9Z,12Z,15Z,18Z,21Z)-3-Hydroxytetracosahexaenoyl-CoA. (3R,6Z,9Z,12Z,15Z,18Z,21Z)-3-Hydroxytetracosahexaenoyl-CoA <=> (2E,6Z,9Z,12Z,15Z,18Z,21Z)-Tetracosaheptaenoyl-CoA + H2O (R07935, EC 4.2.1.119). Catalysed by (3R)-3-hydroxyacyl-CoA dehydrogenase / 3a,7a,12a-trihydroxy-5b-cholest-24-enoyl-CoA hydratase / enoyl-CoA hydratase 2: HSD17B4 (120864671).
(3) (3R,6Z,9Z,12Z,15Z,18Z,21Z)-3-Hydroxytetracosahexaenoyl-CoA => (6Z,9Z,12Z,15Z,18Z,21Z)-3-Oxotetracosahexaenoyl-CoA. (3R,6Z,9Z,12Z,15Z,18Z,21Z)-3-Hydroxytetracosahexaenoyl-CoA + NAD+ <=> (6Z,9Z,12Z,15Z,18Z,21Z)-3-Oxotetracosahexaenoyl-CoA + NADH + H+ (R07936, EC 1.1.1.-). Catalysed by (3R)-3-hydroxyacyl-CoA dehydrogenase / 3a,7a,12a-trihydroxy-5b-cholest-24-enoyl-CoA hydratase / enoyl-CoA hydratase 2: HSD17B4.
(4) (6Z,9Z,12Z,15Z,18Z,21Z)-3-Oxotetracosahexaenoyl-CoA => (4Z,7Z,10Z,13Z,16Z,19Z)-Docosahexaenoyl-CoA. (4Z,7Z,10Z,13Z,16Z,19Z)-Docosahexaenoyl-CoA + Acetyl-CoA <=> CoA + (6Z,9Z,12Z,15Z,18Z,21Z)-3-Oxotetracosahexaenoyl-CoA (R07937, EC 2.3.1.16, 2.3.1.176). Catalysed by acetyl-CoA acyltransferase 1: ACAA1; sterol carrier protein 2: SCP2 (120856133).
(5) New starting compound: (6Z,9Z,12Z,15Z,18Z)-Tetracosapentaenoyl-CoA => (2E,6Z,9Z,12Z,15Z,18Z)-Tetracosahexaenoyl-CoA. (6Z,9Z,12Z,15Z,18Z)-Tetracosapentaenoyl-CoA + Oxygen <=> (2E,6Z,9Z,12Z,15Z,18Z)-Tetracosahexaenoyl-CoA + Hydrogen peroxide (R07950, EC 1.3.3.6). Catalysed by acyl-CoA oxidase: ACOX3, ACOX1.
(6) (2E,6Z,9Z,12Z,15Z,18Z)-Tetracosahexaenoyl-CoA => (3R,6Z,9Z,12Z,15Z,18Z)-3-Hydroxytetracosapentaenoyl-CoA. (3R,6Z,9Z,12Z,15Z,18Z)-3-Hydroxytetracosapentaenoyl-CoA <=> (2E,6Z,9Z,12Z,15Z,18Z)-Tetracosahexaenoyl-CoA + H2O (R07951, EC 4.2.1.119). Catalysed by (3R)-3-hydroxyacyl-CoA dehydrogenase / 3a,7a,12a-trihydroxy-5b-cholest-24-enoyl-CoA hydratase / enoyl-CoA hydratase 2: HSD17B4.
(7) (3R,6Z,9Z,12Z,15Z,18Z)-3-Hydroxytetracosapentaenoyl-CoA => (6Z,9Z,12Z,15Z,18Z)-3-Oxotetracosapentaenoyl-CoA. (3R,6Z,9Z,12Z,15Z,18Z)-3-Hydroxytetracosapentaenoyl-CoA + NAD+ <=> (6Z,9Z,12Z,15Z,18Z)-3-Oxotetracosapentaenoyl-CoA + NADH + H+ (R07952, EC 1.1.1.-). Catalysed by (3R)-3-hydroxyacyl-CoA dehydrogenase / 3a,7a,12a-trihydroxy-5b-cholest-24-enoyl-CoA hydratase / enoyl-CoA hydratase 2: HSD17B4.
(8) (6Z,9Z,12Z,15Z,18Z)-3-Oxotetracosapentaenoyl-CoA => (4Z,7Z,10Z,13Z,16Z)-Docosapentaenoyl-CoA. (4Z,7Z,10Z,13Z,16Z)-Docosapentaenoyl-CoA + Acetyl-CoA <=> CoA + (6Z,9Z,12Z,15Z,18Z)-3-Oxotetracosapentaenoyl-CoA (R07953, EC 2.3.1.16, 2.3.1.176). Catalysed by acetyl-CoA acyltransferase 1: ACAA1; sterol carrier protein 2: SCP2.

Reaction sequence 19:
(1) Glycine <=> 5-Aminolevulinate. Succinyl-CoA + Glycine <=> 5-Aminolevulinate + CoA + CO2 (R00830, EC 2.3.1.37). Catalysed by 5-aminolevulinate synthase: ALAS1 (120868348), ALAS2 (120882185).
(2) 5-Aminolevulinate <=> Porphobilinogen. 2 5-Aminolevulinate <=> Porphobilinogen + 2 H2O (R00036, EC 4.2.1.24). Catalysed by porphobilinogen synthase: ALAD (120863427).
(3) Porphobilinogen <=> Hydroxymethylbilane. 4 Porphobilinogen + H2O <=> Hydroxymethylbilane + 4 Ammonia (R00084, EC 2.5.1.61). Catalysed by hydroxymethylbilane synthase: HMBS (120876358).
(4) Hydroxymethylbilane <=> Uroporphyrinogen III. Hydroxymethylbilane <=> Uroporphyrinogen III + H2O (R03165, EC 4.2.1.75). Catalysed by uroporphyrinogen-III synthase: UROS (120873632).
(5) Uroporphyrinogen III <=> Coproporphyrinogen III. Uroporphyrinogen III <=> Coproporphyrinogen III + 4 CO2 (R03197, EC 4.1.1.37). Catalysed by uroporphyrinogen decarboxylase: UROD (120856234).
(6) Coproporphyrinogen III <=> Protoporphyrinogen IX. Coproporphyrinogen III + Oxygen <=> Protoporphyrinogen IX + 2 CO2 + 2 H2O (R03220, EC 1.3.3.3). Catalysed by coproporphyrinogen III oxidase: CPOX (120852774).
(7) Protoporphyrinogen IX <=> Protoporphyrin. Protoporphyrinogen IX + 3 Oxygen <=> Protoporphyrin + 3 Hydrogen peroxide (R03222, EC 1.3.3.4). Catalysed by protoporphyrinogen/coproporphyrinogen III oxidase: PPOX (120855548).
(8) Protoporphyrin <=> Heme. Protoporphyrin + Fe2+ <=> Heme + 2 H+ (R00310, EC 4.98.1.1). Catalysed by protoporphyrin/coproporphyrin ferrochelatase: FECH (120880900).

Reaction sequence 20:
(1) (25S)-3alpha,7alpha,12alpha-Trihydroxy-5beta-cholestan-26-oyl-CoA <=> (24E)-3alpha,7alpha,12alpha-Trihydroxy-5beta-cholest-24-enoyl-CoA. (25S)-3alpha,7alpha,12alpha-Trihydroxy-5beta-cholestan-26-oyl-CoA + Acceptor <=> (24E)-3alpha,7alpha,12alpha-Trihydroxy-5beta-cholest-24-enoyl-CoA + Reduced acceptor (R08735, EC 1.17.99.3). Catalysed by 3alpha,7alpha,12alpha-trihydroxy-5beta-cholestanoyl-CoA 24-hydroxylase: ACOX2 (120867983).
(2) (24E)-3alpha,7alpha,12alpha-Trihydroxy-5beta-cholest-24-enoyl-CoA <=> (24R,25R)-3alpha,7alpha,12alpha,24-Tetrahydroxy-5beta-cholestanoyl-CoA. (24R,25R)-3alpha,7alpha,12alpha,24-Tetrahydroxy-5beta-cholestanoyl-CoA <=> (24E)-3alpha,7alpha,12alpha-Trihydroxy-5beta-cholest-24-enoyl-CoA + H2O (R04813, EC 4.2.1.107). Catalysed by (3R)-3-hydroxyacyl-CoA dehydrogenase / 3a,7a,12a-trihydroxy-5b-cholest-24-enoyl-CoA hydratase / enoyl-CoA hydratase 2: HSD17B4.
(3) (24R,25R)-3alpha,7alpha,12alpha,24-Tetrahydroxy-5beta-cholestanoyl-CoA <=> 3alpha,7alpha,12alpha-Trihydroxy-5beta-24-oxocholestanoyl-CoA. (24R,25R)-3alpha,7alpha,12alpha,24-Tetrahydroxy-5beta-cholestanoyl-CoA + NAD+ <=> 3alpha,7alpha,12alpha-Trihydroxy-5beta-24-oxocholestanoyl-CoA + NADH + H+ (R04812, EC 1.1.1.-). Catalysed by (3R)-3-hydroxyacyl-CoA dehydrogenase / 3a,7a,12a-trihydroxy-5b-cholest-24-enoyl-CoA hydratase / enoyl-CoA hydratase 2: HSD17B4.
(4) 3alpha,7alpha,12alpha-Trihydroxy-5beta-24-oxocholestanoyl-CoA <=> Choloyl-CoA. Propanoyl-CoA + Choloyl-CoA <=> CoA + 3alpha,7alpha,12alpha-Trihydroxy-5beta-24-oxocholestanoyl-CoA (R03719, EC 2.3.1.176). Catalysed by sterol carrier protein 2: SCP2.
(5) New starting compound: (25S)-3alpha,7alpha-Dihydroxy-5beta-cholestanoyl-CoA <=> (24E)-3alpha,7alpha-Dihydroxy-5beta-cholest-24-enoyl-CoA. (25S)-3alpha,7alpha-Dihydroxy-5beta-cholestanoyl-CoA + Acceptor <=> (24E)-3alpha,7alpha-Dihydroxy-5beta-cholest-24-enoyl-CoA + Reduced acceptor (R08740, EC 1.17.99.3). Catalysed by 3alpha,7alpha,12alpha-trihydroxy-5beta-cholestanoyl-CoA 24-hydroxylase: ACOX2.
(6) (24E)-3alpha,7alpha-Dihydroxy-5beta-cholest-24-enoyl-CoA <=> (24R,25R)-3alpha,7alpha,24-Trihydroxy-5beta-cholestanoyl-CoA. (24E)-3alpha,7alpha-Dihydroxy-5beta-cholest-24-enoyl-CoA + H2O <=> (24R,25R)-3alpha,7alpha,24-Trihydroxy-5beta-cholestanoyl-CoA (R04809, EC 4.2.1.107). Catalysed by (3R)-3-hydroxyacyl-CoA dehydrogenase / 3a,7a,12a-trihydroxy-5b-cholest-24-enoyl-CoA hydratase / enoyl-CoA hydratase 2: HSD17B4.
(7) (24R,25R)-3alpha,7alpha,24-Trihydroxy-5beta-cholestanoyl-CoA <=> 3alpha,7alpha-Dihydroxy-5beta-24-oxocholestanoyl-CoA. (24R,25R)-3alpha,7alpha,24-Trihydroxy-5beta-cholestanoyl-CoA + NAD+ <=> 3alpha,7alpha-Dihydroxy-5beta-24-oxocholestanoyl-CoA + NADH + H+ (R04810, EC 1.1.1.-). Catalysed by (3R)-3-hydroxyacyl-CoA dehydrogenase / 3a,7a,12a-trihydroxy-5b-cholest-24-enoyl-CoA hydratase / enoyl-CoA hydratase 2: HSD17B4.
(8) 3alpha,7alpha-Dihydroxy-5beta-24-oxocholestanoyl-CoA <=> Chenodeoxycholoyl-CoA. Propanoyl-CoA + Chenodeoxycholoyl-CoA <=> CoA + 3alpha,7alpha-Dihydroxy-5beta-24-oxocholestanoyl-CoA (R04811, EC 2.3.1.176). Catalysed by sterol carrier protein 2: SCP2.

Reaction sequence 21:
(1) L-Tryptophan <=> L-Formylkynurenine. L-Tryptophan + Oxygen <=> L-Formylkynurenine (R00678, EC 1.13.11.11, 1.13.11.52). Catalysed by tryptophan 2,3-dioxygenase: TDO2 (120871526); indoleamine 2,3-dioxygenase: IDO1 (120865678), IDO2 (120865680).
(2) L-Formylkynurenine <=> L-Kynurenine. L-Formylkynurenine + H2O <=> Formate + L-Kynurenine (R01959, EC 3.5.1.9). Catalysed by arylformamidase: AFMID (120866821).
(3) L-Kynurenine <=> 3-Hydroxy-L-kynurenine. L-Kynurenine + Oxygen + NADPH + H+ <=> 3-Hydroxy-L-kynurenine + NADP+ + H2O (R01960, EC 1.14.13.9). Catalysed by kynurenine 3-monooxygenase: KMO (120880296).
(4) 3-Hydroxy-L-kynurenine <=> 3-Hydroxyanthranilate. 3-Hydroxy-L-kynurenine + H2O <=> 3-Hydroxyanthranilate + L-Alanine (R02668, EC 3.7.1.3). Catalysed by kynureninase: KYNU (120854315).
(5) 3-Hydroxyanthranilate <=> 2-Amino-3-carboxymuconate semialdehyde. 3-Hydroxyanthranilate + Oxygen <=> 2-Amino-3-carboxymuconate semialdehyde (R02665, EC 1.13.11.6). Catalysed by 3-hydroxyanthranilate 3,4-dioxygenase: HAAO (120851706).
(6) 2-Amino-3-carboxymuconate semialdehyde <=> Quinolinate. Quinolinate + H2O <=> 2-Amino-3-carboxymuconate semialdehyde (R04293). Non-enzymatic.
(7) Quinolinate <=> Nicotinate D-ribonucleotide. Nicotinate D-ribonucleotide + Diphosphate + CO2 <=> Quinolinate + 5-Phospho-alpha-D-ribose 1-diphosphate (R03348, EC 2.4.2.19). Catalysed by nicotinate-nucleotide pyrophosphorylase (carboxylating): QPRT (120877056).
(8) Nicotinate D-ribonucleotide <=> Deamino-NAD+. ATP + Nicotinate D-ribonucleotide <=> Diphosphate + Deamino-NAD+ (R03005, EC 2.7.7.1, 2.7.7.18). Catalysed by nicotinamide mononucleotide adenylyltransferase: NMNAT3 (120857910), NMNAT1 (120880191), NMNAT2 (120880476).
(9) Deamino-NAD+ <=> NAD+. ATP + Deamino-NAD+ + L-Glutamine + H2O <=> AMP + Diphosphate + NAD+ + L-Glutamate (R00257, EC 6.3.5.1). Catalysed by NAD+ synthase (glutamine-hydrolysing): NADSYN1 (120874157).

Reaction sequence 22:
(1) Pregnenolone <=> 17alpha-Hydroxypregnenolone. Pregnenolone + [Reduced NADPH---hemoprotein reductase] + Oxygen <=> 17alpha-Hydroxypregnenolone + [Oxidized NADPH---hemoprotein reductase] + H2O (R03783, EC 1.14.14.19). Catalysed by steroid 17alpha-monooxygenase / 17alpha-hydroxyprogesterone deacetylase: 120873501.
(2) 17alpha-Hydroxypregnenolone <=> 17alpha-Hydroxyprogesterone. 17alpha-Hydroxypregnenolone + NAD+ <=> 17alpha-Hydroxyprogesterone + NADH + H+ (R03327, EC 1.1.1.145, 5.3.3.1). Catalysed by 3beta-hydroxy-Delta5-steroid dehydrogenase / steroid Delta-isomerase: 120855999.
(3) 17alpha-Hydroxyprogesterone <=> 5alpha-Pregnan-17alpha-ol-3,20-dione. 5alpha-Pregnan-17alpha-ol-3,20-dione + NADP+ <=> 17alpha-Hydroxyprogesterone + NADPH + H+ (R13215, EC 1.3.1.22). Catalysed by 3-oxo-5-alpha-steroid 4-dehydrogenase 1: SRD5A1 (120879381).
(4) 5alpha-Pregnan-17alpha-ol-3,20-dione <=> 5alpha-Pregnane-3alpha,17alpha-diol-20-one. 5alpha-Pregnan-17alpha-ol-3,20-dione + NADH + H+ <=> 5alpha-Pregnane-3alpha,17alpha-diol-20-one + NAD+ (R13216, EC 1.1.1.239). Catalysed by 17beta-estradiol 17-dehydrogenase / all-trans-retinol dehydrogenase (NAD+) / 3alpha(17beta)-hydroxysteroid dehydrogenase (NAD+): 120857465.
(5) 5alpha-Pregnane-3alpha,17alpha-diol-20-one <=> Androsterone. 5alpha-Pregnane-3alpha,17alpha-diol-20-one + [Reduced NADPH---hemoprotein reductase] + Oxygen <=> Androsterone + Acetate + [Oxidized NADPH---hemoprotein reductase] + H2O (R13218, EC 1.14.14.32). Catalysed by steroid 17alpha-monooxygenase / 17alpha-hydroxyprogesterone deacetylase: 120873501.
(6) Androsterone <=> Androstan-3alpha,17beta-diol. Androstan-3alpha,17beta-diol + NAD+ <=> Androsterone + NADH + H+ (R13039, EC 1.1.1.51, 1.1.1.-). Catalysed by aldo-keto reductase family 1 member C3: 120860627, 120868601, 120869467, 120869469, 120869471; hydroxysteroid 17beta dehydrogenase 11: HSD17B11 (120861548). Alternatively: Androsterone + NADPH + H+ <=> Androstan-3alpha,17beta-diol + NADP+ (R13219, EC 1.1.1.51, 1.1.1.64). Catalysed by aldo-keto reductase family 1 member C3: 120860627, 120868601, 120869467, 120869469, 120869471; testosterone 17beta-dehydrogenase (NADP+): HSD17B3 (120854879).
(7) Androstan-3alpha,17beta-diol <=> Dihydrotestosterone. Androstan-3alpha,17beta-diol + NAD+ <=> Dihydrotestosterone + NADH + H+ (R04330, EC 1.1.1.239, 1.1.1.-). Catalysed by 17beta-estradiol 17-dehydrogenase / all-trans-retinol dehydrogenase (NAD+) / 3alpha(17beta)-hydroxysteroid dehydrogenase (NAD+): 120857465; 11-cis-retinol dehydrogenase / 3alpha-hydroxysteroid dehydrogenase: RDH5 (120857407); retinol dehydrogenase / 3alpha-hydroxysteroid dehydrogenase: DHRS9 (120854892).

Reaction sequence 23 (genes listed for only part of it):
(1) 4-Hydroxybenzoate + all-trans-Polyprenyl diphosphate <=> 4-Hydroxy-3-polyprenylbenzoate. all-trans-Polyprenyl diphosphate + 4-Hydroxybenzoate <=> 4-Hydroxy-3-polyprenylbenzoate + Diphosphate (R05000, EC 2.5.1.39). Catalysed by 4-hydroxybenzoate polyprenyltransferase: COQ2 (120861520).
(2) 4-Hydroxy-3-polyprenylbenzoate <=> 3,4-Dihydroxy-5-polyprenylbenzoate. 4-Hydroxy-3-polyprenylbenzoate + 2 Reduced [2Fe-2S] ferredoxin + Oxygen + 2 H+ <=> 3,4-Dihydroxy-5-polyprenylbenzoate + 2 Oxidized [2Fe-2S] ferredoxin + H2O (R08770, EC 1.14.15.45). Catalysed by 4-hydroxy-3-polyprenylbenzoate 5-hydroxylase / 2-methoxy-6-polyprenylphenol 4-hydroxylase: COQ6 (120852732).
(3) 3,4-Dihydroxy-5-polyprenylbenzoate <=> 3-Methoxy-4-hydroxy-5-polyprenylbenzoate. 3,4-Dihydroxy-5-polyprenylbenzoate + S-Adenosyl-L-methionine <=> 3-Methoxy-4-hydroxy-5-polyprenylbenzoate + S-Adenosyl-L-homocysteine (R08771, EC 2.1.1.114). Catalysed by polyprenyldihydroxybenzoate methyltransferase / 3-demethylubiquinol 3-O-methyltransferase: COQ3 (120862959).
(4) 3-Methoxy-4-hydroxy-5-polyprenylbenzoate <=> 2-Polyprenyl-6-methoxyphenol. 3-Methoxy-4-hydroxy-5-polyprenylbenzoate <=> 2-Polyprenyl-6-methoxyphenol + CO2 (R08772, EC 4.1.1.130). Catalysed by 4-hydroxy-3-methoxy-5-polyprenylbenzoate decarboxylase: COQ4 (120852048).
(5) 2-Polyprenyl-6-methoxyphenol <=> 2-Methoxy-6-all-trans-polyprenyl-1,4-benzoquinol. 2-Polyprenyl-6-methoxyphenol + 2 Reduced [2Fe-2S] ferredoxin + Oxygen + 2 H+ <=> 2-Methoxy-6-all-trans-polyprenyl-1,4-benzoquinol + 2 Oxidized [2Fe-2S] ferredoxin + H2O (R13426, EC 1.14.15.46). Catalysed by 4-hydroxy-3-polyprenylbenzoate 5-hydroxylase / 2-methoxy-6-polyprenylphenol 4-hydroxylase: COQ6.
(6) 2-Methoxy-6-all-trans-polyprenyl-1,4-benzoquinol <=> 5-Methoxy-2-methyl-3-(all-trans-polyprenyl)benzene-1,4-diol. S-Adenosyl-L-methionine + 2-Methoxy-6-all-trans-polyprenyl-1,4-benzoquinol <=> S-Adenosyl-L-homocysteine + 5-Methoxy-2-methyl-3-(all-trans-polyprenyl)benzene-1,4-diol (R09737, EC 2.1.1.201). Catalysed by 2-methoxy-6-polyprenyl-1,4-benzoquinol methylase: COQ5 (120871155).
(7) 5-Methoxy-2-methyl-3-(all-trans-polyprenyl)benzene-1,4-diol => 2-Polyprenyl-3-methyl-6-methoxy-1,4-benzoquinone. Reaction R13456. No gene is listed for this step.
(8) 2-Polyprenyl-3-methyl-6-methoxy-1,4-benzoquinone <=> 2-Polyprenyl-3-methyl-5-hydroxy-6-methoxy-1,4-benzoquinone. 2-Polyprenyl-3-methyl-6-methoxy-1,4-benzoquinone + NADH + Oxygen <=> 2-Polyprenyl-3-methyl-5-hydroxy-6-methoxy-1,4-benzoquinone + NAD+ + H2O (R13408, EC 1.14.13.253). Catalysed by 3-demethoxyubiquinone 3-hydroxylase (NADH): COQ7 (120875282).
(9) 2-Polyprenyl-3-methyl-5-hydroxy-6-methoxy-1,4-benzoquinone <=> Ubiquinone. 2-Polyprenyl-3-methyl-5-hydroxy-6-methoxy-1,4-benzoquinone + S-Adenosyl-L-methionine <=> Ubiquinone + S-Adenosyl-L-homocysteine (R08781, EC 2.1.1.64). Catalysed by polyprenyldihydroxybenzoate methyltransferase / 3-demethylubiquinol 3-O-methyltransferase: COQ3.

Reaction sequence 24:
(1) D-Glucose 1-phosphate <=> UDP-glucose. UTP + D-Glucose 1-phosphate <=> Diphosphate + UDP-glucose (R00289, EC 2.7.7.9). Catalysed by UTP--glucose-1-phosphate uridylyltransferase: UGP2 (120851333).
(2) UDP-glucose <=> UDP-glucuronate. UDP-glucose + H2O + 2 NAD+ <=> UDP-glucuronate + 2 NADH + 2 H+ (R00286, EC 1.1.1.22). Catalysed by UDPglucose 6-dehydrogenase: UGDH (120862047).
(3) UDP-glucuronate <=> beta-D-Glucuronoside. UDP-glucuronate + ROH <=> UDP + beta-D-Glucuronoside (R01383, EC 2.4.1.17). Catalysed by glucuronosyltransferase: 120856472, 120856473, 120856476, 120856614, 120859221, 120859222, 120859458, 120862191, 120862192, 120862194, 120862195, 120862196, 120862197, 120862203, 120862204, 120862205.
(4) beta-D-Glucuronoside <=> D-Glucuronate. H2O + beta-D-Glucuronoside <=> D-Glucuronate + Alcohol (R01478, EC 3.2.1.31). Catalysed by beta-glucuronidase: GUSB, 120882707; klotho: KL (120883132).
(5) D-Glucuronate <=> L-Gulonate. L-Gulonate + NADP+ <=> D-Glucuronate + NADPH + H+ (R01481, EC 1.1.1.2). Catalysed by alcohol dehydrogenase (NADP+): AKR1A1 (120856235).
(6) L-Gulonate <=> L-Gulono-1,4-lactone. L-Gulono-1,4-lactone + H2O <=> L-Gulonate (R02933, EC 3.1.1.17). Catalysed by gluconolactonase: RGN (120882064).
(7) L-Gulono-1,4-lactone => Ascorbate. L-Gulono-1,4-lactone + Oxygen <=> L-xylo-Hexulonolactone + Hydrogen peroxide (R03184, EC 1.1.3.8). Catalysed by L-gulonolactone oxidase: 120866108. Then: Ascorbate <=> L-xylo-Hexulonolactone (R00647). Non-enzymatic. Alternatively: L-Gulono-1,4-lactone + Oxygen <=> Ascorbate + Hydrogen peroxide (R10053, EC 1.1.3.8). Catalysed by L-gulonolactone oxidase: 120866108.

Reaction sequence 25:
(1) L-Tryptophan <=> L-Formylkynurenine. Reaction R00678 (TDO2, IDO1, IDO2), as in step 1 of reaction sequence 21.
(2) L-Formylkynurenine <=> L-Kynurenine. Reaction R01959 (AFMID), as in step 2 of reaction sequence 21.
(3) L-Kynurenine <=> 3-Hydroxy-L-kynurenine. Reaction R01960 (KMO), as in step 3 of reaction sequence 21.
(4) 3-Hydroxy-L-kynurenine <=> 3-Hydroxyanthranilate. Reaction R02668 (KYNU), as in step 4 of reaction sequence 21.
(5) 3-Hydroxyanthranilate <=> 2-Amino-3-carboxymuconate semialdehyde. Reaction R02665 (HAAO), as in step 5 of reaction sequence 21.
(6) 2-Amino-3-carboxymuconate semialdehyde <=> 2-Aminomuconate semialdehyde. 2-Amino-3-carboxymuconate semialdehyde <=> 2-Aminomuconate semialdehyde + CO2 (R04323, EC 4.1.1.45). Catalysed by aminocarboxymuconate-semialdehyde decarboxylase: ACMSD (120854396).
(7) 2-Aminomuconate semialdehyde <=> 2-Aminomuconate. 2-Aminomuconate semialdehyde + NAD+ + H2O <=> 2-Aminomuconate + H+ + NADH (R03889, EC 1.2.1.32). Catalysed by aminomuconate-semialdehyde dehydrogenase: ALDH8A1 (120863055).

Reaction sequence 26:
(1) Acetyl-CoA <=> Acetoacetyl-CoA. Reaction R00238 (ACAT2, ACAT1, ACAA2, HADHB, ACAA1), as in step 28 of reaction sequence 2.
(2) Acetoacetyl-CoA + Acetyl-CoA <=> (S)-3-Hydroxy-3-methylglutaryl-CoA. (S)-3-Hydroxy-3-methylglutaryl-CoA + CoA <=> Acetyl-CoA + H2O + Acetoacetyl-CoA (R01978, EC 2.3.3.10). Catalysed by hydroxymethylglutaryl-CoA synthase: HMGCS2 (120855996), HMGCS1 (120879437).
(3) (S)-3-Hydroxy-3-methylglutaryl-CoA <=> (R)-Mevalonate. (R)-Mevalonate + CoA + 2 NADP+ <=> (S)-3-Hydroxy-3-methylglutaryl-CoA + 2 NADPH + 2 H+ (R02082, EC 1.1.1.34). Catalysed by hydroxymethylglutaryl-CoA reductase (NADPH): 120852611, 120860962.
(4) (R)-Mevalonate <=> (R)-5-Phosphomevalonate. ATP + (R)-Mevalonate <=> ADP + (R)-5-Phosphomevalonate (R02245, EC 2.7.1.36). Catalysed by mevalonate kinase: MVK (120871179).
(5) (R)-5-Phosphomevalonate <=> (R)-5-Diphosphomevalonate. ATP + (R)-5-Phosphomevalonate <=> ADP + (R)-5-Diphosphomevalonate (R03245, EC 2.7.4.2). Catalysed by phosphomevalonate kinase: PMVK (120855751).
(6) (R)-5-Diphosphomevalonate <=> Isopentenyl diphosphate. ATP + (R)-5-Diphosphomevalonate <=> ADP + Orthophosphate + Isopentenyl diphosphate + CO2 (R01121, EC 4.1.1.33). Catalysed by diphosphomevalonate decarboxylase: MVD (120872956).
(7) Isopentenyl diphosphate <=> Dimethylallyl diphosphate (R01123, EC 5.3.3.2). Catalysed by isopentenyl-diphosphate Delta-isomerase: IDI1 (120868949).

Reaction sequence 27:
(1) Cholesterol <=> 20alpha-Hydroxycholesterol. Cholesterol + Oxygen + 2 H+ + 2 Reduced adrenal ferredoxin <=> 20alpha-Hydroxycholesterol + H2O + 2 Oxidized adrenal ferredoxin (R01454, EC 1.14.15.6). Catalysed by cholesterol monooxygenase (side-chain-cleaving): 120875441.
(2) 20alpha-Hydroxycholesterol <=> 20alpha,22beta-Dihydroxycholesterol. 20alpha-Hydroxycholesterol + Oxygen + 2 Reduced adrenal ferredoxin + 2 H+ <=> 20alpha,22beta-Dihydroxycholesterol + H2O + 2 Oxidized adrenal ferredoxin (R04854, EC 1.14.15.6). Catalysed by cholesterol monooxygenase (side-chain-cleaving): 120875441.
(3) From the substrate of step 1: Cholesterol <=> 22(R)-Hydroxycholesterol. Cholesterol + Oxygen + 2 Reduced adrenal ferredoxin + 2 H+ <=> 22(R)-Hydroxycholesterol + H2O + 2 Oxidized adrenal ferredoxin (R02723, EC 1.14.15.6). Catalysed by cholesterol monooxygenase (side-chain-cleaving): 120875441.
(4) 22(R)-Hydroxycholesterol <=> 20alpha,22beta-Dihydroxycholesterol. 22(R)-Hydroxycholesterol + Oxygen + 2 Reduced adrenal ferredoxin + 2 H+ <=> 20alpha,22beta-Dihydroxycholesterol + H2O + 2 Oxidized adrenal ferredoxin (R04855, EC 1.14.15.6). Catalysed by cholesterol monooxygenase (side-chain-cleaving): 120875441.
(5) 20alpha,22beta-Dihydroxycholesterol <=> Pregnenolone. 20alpha,22beta-Dihydroxycholesterol + Oxygen + 2 Reduced adrenal ferredoxin + 2 H+ <=> 4-Methylpentanal + Pregnenolone + 2 H2O + 2 Oxidized adrenal ferredoxin (R03933, EC 1.14.15.6). Catalysed by cholesterol monooxygenase (side-chain-cleaving): 120875441.
(6) Pregnenolone <=> Progesterone. Pregnenolone + NAD+ <=> Progesterone + NADH + H+ (R02216, EC 1.1.1.145, 5.3.3.1). Catalysed by 3beta-hydroxy-Delta5-steroid dehydrogenase / steroid Delta-isomerase: 120855999.

Reaction sequence 28:
(1) Pregnenolone <=> 17alpha-Hydroxypregnenolone. Reaction R03783 (120873501), as in step 1 of reaction sequence 22.
(2) 17alpha-Hydroxypregnenolone <=> Dehydroepiandrosterone. 17alpha-Hydroxypregnenolone + [Reduced NADPH---hemoprotein reductase] + Oxygen <=> Dehydroepiandrosterone + Acetate + [Oxidized NADPH---hemoprotein reductase] + H2O (R08517, EC 1.14.14.32). Catalysed by steroid 17alpha-monooxygenase / 17alpha-hydroxyprogesterone deacetylase: 120873501.
(3) Dehydroepiandrosterone <=> Androstenedione. Dehydroepiandrosterone + NAD+ <=> Androstenedione + NADH + H+ (R01837, EC 1.1.1.145, 5.3.3.1). Catalysed by 3beta-hydroxy-Delta5-steroid dehydrogenase / steroid Delta-isomerase: 120855999.
(4) Androstenedione <=> 19-Hydroxyandrost-4-ene-3,17-dione. Androstenedione + [Reduced NADPH---hemoprotein reductase] + Oxygen <=> 19-Hydroxyandrost-4-ene-3,17-dione + [Oxidized NADPH---hemoprotein reductase] + H2O (R01840, EC 1.14.14.14). Catalysed by aromatase: 120852986, 120853641.
(5) 19-Hydroxyandrost-4-ene-3,17-dione <=> 19-Oxoandrost-4-ene-3,17-dione. 19-Hydroxyandrost-4-ene-3,17-dione + [Reduced NADPH---hemoprotein reductase] + Oxygen <=> 19-Oxoandrost-4-ene-3,17-dione + [Oxidized NADPH---hemoprotein reductase] + 2 H2O (R04759, EC 1.14.14.14). Catalysed by aromatase: 120852986, 120853641.
(6) 19-Oxoandrost-4-ene-3,17-dione <=> Estrone. 19-Oxoandrost-4-ene-3,17-dione + Oxygen + [Reduced NADPH---hemoprotein reductase] <=> Estrone + Formate + [Oxidized NADPH---hemoprotein reductase] + H2O (R02351, EC 1.14.14.14). Catalysed by aromatase: 120852986, 120853641.

Reaction sequence 29:
(1) Uracil <=> 5,6-Dihydrouracil. 5,6-Dihydrouracil + NADP+ <=> Uracil + NADPH + H+ (R00978, EC 1.3.1.2). Catalysed by dihydropyrimidine dehydrogenase (NADP+): DPYD (120856824).
(2) 5,6-Dihydrouracil <=> 3-Ureidopropionate. 5,6-Dihydrouracil + H2O <=> 3-Ureidopropionate (R02269, EC 3.5.2.2). Catalysed by dihydropyrimidinase: DPYS (120878957).
(3) 3-Ureidopropionate <=> beta-Alanine. 3-Ureidopropionate + H2O <=> beta-Alanine + CO2 + Ammonia (R00905, EC 3.5.1.6). Catalysed by beta-ureidopropionase: UPB1 (120871305).
(4) New starting compound: Thymine <=> (R)-5,6-Dihydrothymine. (R)-5,6-Dihydrothymine + NADP+ <=> Thymine + NADPH + H+ (R01415, EC 1.3.1.2). Catalysed by dihydropyrimidine dehydrogenase (NADP+): DPYD.
(5) (R)-5,6-Dihydrothymine <=> (R)-3-Ureidoisobutyrate. (R)-5,6-Dihydrothymine + H2O <=> (R)-3-Ureidoisobutyrate (R03055, EC 3.5.2.2). Catalysed by dihydropyrimidinase: DPYS.
(6) (R)-3-Ureidoisobutyrate <=> (R)-3-Amino-2-methylpropanoate. (R)-3-Ureidoisobutyrate + H2O <=> (R)-3-Amino-2-methylpropanoate + CO2 + Ammonia (R04666, EC 3.5.1.6). Catalysed by beta-ureidopropionase: UPB1.

Reaction sequence 30:
(1) [Protein]-L-serine + UDP-N-acetyl-D-galactosamine <=> Tn antigen. UDP-N-acetyl-D-galactosamine + [Protein]-L-serine <=> UDP + Tn antigen (R05907, EC 2.4.1.41). Catalysed by polypeptide N-acetylgalactosaminyltransferase: GALNT14 (120851398), GALNT16 (120852773), GALNT13 (120854806), GALNT5 (120854816), GALNT3 (120854869), GALNTL6 (120855086), GALNT7 (120855474), GALNT8 (120857777), GALNT6 (120858233), GALNT4 (120858400), GALNT12 (120862750), GALNT10 (120864409), GALNT2 (120865464), GALNT9 (120871541), GALNT18 (120876452), GALNT11 (120877747), GALNT17 (120878079), GALNTL5 (120878281), GALNT15 (120880325), GALNT1 (120881200).
(2) Tn antigen <=> Thomsen-Friedenreich antigen. UDP-D-galactose + Tn antigen <=> UDP + Thomsen-Friedenreich antigen (R05908, EC 2.4.1.122). Catalysed by glycoprotein-N-acetylgalactosamine 3-beta-galactosyltransferase: C1GALT1 (120877984); C1GALT1-specific chaperone 1: C1GALT1C1L (120851781), 120858769, C1GALT1C1 (120881507).
(3) Thomsen-Friedenreich antigen <=> (Gal)1 (GalNAc)1 (GlcNAc)1 (Ser/Thr)1. UDP-N-acetyl-D-glucosamine + Thomsen-Friedenreich antigen <=> UDP + G00025 (R05912, EC 2.4.1.102). Catalysed by beta-1,3-galactosyl-O-glycosyl-glycoprotein beta-1,6-N-acetylglucosaminyltransferase: GCNT1 (120875090); N-acetylglucosaminyltransferase 3, mucin type: GCNT3 (120853050); beta-1,6-N-acetylglucosaminyltransferase 4: 120852616.
(4) From the product of step 1: Tn antigen <=> (GalNAc)1 (GlcNAc)1 (Ser/Thr)1. UDP-N-acetyl-D-glucosamine + Tn antigen <=> UDP + G00028 (R05909, EC 2.4.1.147). Catalysed by acetylgalactosaminyl-O-glycosyl-glycoprotein beta-1,3-N-acetylglucosaminyltransferase: B3GNT6 (120876811).

The pathway described above: Metabolic pathways - Oryx dammah (scimitar-horned oryx)
KEGG pathway oda01100
